Alanine and aspartate metabolism in Escherichia coli DEC7A
Subsystem of AGORA2 Escherichia coli DEC7A, a genome-scale metabolic model of Escherichia coli DEC7A, version 2.01. It holds 12 reactions and 17 genes.

- L-alanine <=> D-alanine in the cytosol. Alanine Racemase (EC 5.1.1.1), encoded by 868165.3.1618.peg or 868165.3.4864.peg.
- 2 D-alanine + ATP => ADP + D-Alanyl-D-alanine + H+ + phosphate in the cytosol. D-alanine--D-alanine ligase (EC 6.3.2.4), no gene assigned.
- D-alanine + FAD + H2O => FADH2 + Ammonium + Pyruvate in the cytosol. D-Amino acid dehydrogenase (EC 1.4.99.1), encoded by WP_001266908.1 or ECDEC7A_RS16325.
- N-acetyl-L-aspartate(2-) + H2O => Acetate + L-aspartate in the cytosol. N-Acetyl-L-Aspartate Amidohydrolase (EC 3.5.1.15), encoded by ECDEC7A_RS13620.
- L-aspartate + ATP + L-citrulline => AMP + N(omega)-(L-Arginino)succinate + H+ + Diphosphate in the cytosol. Argininosuccinate Synthase (EC 6.3.4.5), encoded by 868165.3.3861_23.peg.
- N(omega)-(L-Arginino)succinate <=> L-arginine + Fumarate in the cytosol. Argininosuccinate Lyase (EC 4.3.2.1), encoded by 868165.3.1524_25.peg or 868165.3.4759_26.peg.
- L-aspartate + ATP + L-glutamine + H2O => AMP + L-asparagine + L-glutamate + H+ + Diphosphate in the cytosol. Asparagine Synthase (Glutamine-Hydrolysing) (EC 6.3.5.4), encoded by 868165.3.1041_11.peg.
- L-aspartate + ATP + Ammonium <=> ADP + L-asparagine + H+ + phosphate in the cytosol. L Aspartate ammonia ligase ADP forming, encoded by ECDEC7A_RS07050.
- L-asparagine + H2O => L-aspartate + Ammonium in the cytosol. L-Asparagine Amidohydrolase / Cyanoamino Acid Metabolism / Nitrogen Metabolism Ec:3.5.1.1 Ec:3.5.1.38, encoded by 868165.3.2201_16.peg or 868165.3.3610_15.peg.
- L-aspartate + ATP + Ammonium => AMP + L-asparagine + H+ + Diphosphate in the cytosol. asparagine synthetase (EC 6.3.1.1), encoded by 868165.3.4545.peg.
- L-aspartate => Fumarate + Ammonium in the cytosol. L-aspartase (EC 4.3.1.1), encoded by WP_000069437.1 or ECDEC7A_RS00965.
- 2-Oxoglutarate + L-aspartate <=> L-glutamate + Oxaloacetate in the cytosol. Aspartate Transaminase (EC 2.6.1.1), encoded by 868165.3.1309.peg or 868165.3.1839.peg.

Genes: 868165.3.1618.peg, 868165.3.4864.peg, 868165.3.1524_25.peg, 868165.3.4759_26.peg, 868165.3.3861_23.peg, 868165.3.1041_11.peg, 868165.3.4545.peg, ECDEC7A_RS07050, WP_000069437.1, ECDEC7A_RS00965, 868165.3.1309.peg, 868165.3.1839.peg, WP_001266908.1, ECDEC7A_RS16325, ECDEC7A_RS13620, 868165.3.2201_16.peg, 868165.3.3610_15.peg